AGORA2 Porphyromonadaceae nov ERR2221365: Vitamin B6 metabolism
Organism: Porphyromonadaceae nov ERR2221365
7 reactions and 6 genes.
Reactions are grouped by the subsystem they have in other AGORA2 strains.

reaction | equation | compartment | EC | gene rule | PMID
Erythrose 4-phosphate dehydrogenase | D-Erythrose 4-phosphate + Water + Nicotinamide adenine dinucleotide ⇌ 4-Phospho-D-erythronate + 2 proton + Nicotinamide adenine dinucleotide - reduced | cytoplasm | 1.2.1.72 | ERR2221365.contigs.RAST.CDS.1769 | -
Erythronate 4-phosphate (4per) dehydrogenase | 4-Phospho-D-erythronate + Nicotinamide adenine dinucleotide ⇌ proton + Nicotinamide adenine dinucleotide - reduced + 2-Oxo-3-hydroxy-4-phosphobutanoate | cytoplasm | 1.1.1.290 | ERR2221365.contigs.RAST.CDS.1865 | -
O-Phospho-4-hydroxy-L-threonine:2-oxoglutarate aminotransferase | L-glutamate + 2-Oxo-3-hydroxy-4-phosphobutanoate ⇌ 2-Oxoglutarate + O-Phospho-4-hydroxy-L-threonine | cytoplasm | 2.6.1.52 | ERR2221365.contigs.RAST.CDS.1663 | -
4-Hydroxy-L-threonine synthase | Water + O-Phospho-4-hydroxy-L-threonine → 4-Hydroxy-L-threonine + hydrogenphosphate | cytoplasm | 4.2.3.1 | ERR2221365.contigs.RAST.CDS.2977 | -
NAD-dependent threonine 4-phosphate dehydrogenase | Nicotinamide adenine dinucleotide + O-Phospho-4-hydroxy-L-threonine ⇌ 2-Amino-3-oxo-4-phosphonooxybutyrate + proton + Nicotinamide adenine dinucleotide - reduced | cytoplasm | 1.1.1.262 | ERR2221365.contigs.RAST.CDS.1291 | -
pyridoxine 5-phosphate synthase | 3-Amino-2-oxopropyl phosphate + 1-deoxy-D-xylulose 5-phosphate → 2 Water + proton + Pyridoxine 5-phosphate + hydrogenphosphate | cytoplasm | 2.6.99.2 | ERR2221365.contigs.RAST.CDS.2752 | -
Pyridoxine biosynthesis glutamine amidotransferase | Glyceraldehyde 3-phosphate + L-glutamine + D-ribulose 5-phosphate(2-) → L-glutamate + 3 Water + proton + hydrogenphosphate + Pyridoxal 5-phosphate | cytoplasm | 2.4.2.- | - | -

Genes: ERR2221365.contigs.RAST.CDS.2977, ERR2221365.contigs.RAST.CDS.1769, ERR2221365.contigs.RAST.CDS.1663, ERR2221365.contigs.RAST.CDS.2752, ERR2221365.contigs.RAST.CDS.1865, ERR2221365.contigs.RAST.CDS.1291